YT_bin_6_pep (JianfengLiu1/Biohydrogen_GEMs_iMeta): Murein Recycling
Organism: an organism or community that the file does not name
13 reactions and 2 genes.
The model file names no subsystems; reactions are grouped by the subsystem or pathway that their identifiers have in BiGG, VMH, KEGG or MetaCyc, so a group may be only a fragment of its pathway.

reaction | equation | compartment | EC | gene rule | PMID
Murein D,D-endopeptidase (murein4px4px4p) (periplasm) | H2O + Three disacharide linked murein units (tetrapeptide crosslinked tetrapeptide (A2pm->D-ala) & tetrapeptide corsslinked tetrapeptide (A2pm->D-ala)) (middle of chain) -> Three disacharide linked murein units (tetrapeptide crosslinked tetrapeptide (A2pm->D-ala), one uncrosslinked tetrapaptide) (middle of chain) | periplasm | - | - | -
Murein lytic transglycosylase (murein4px4p4p) (periplasm) | Three disacharide linked murein units (tetrapeptide crosslinked tetrapeptide (A2pm->D-ala), one uncrosslinked tetrapaptide) (middle of chain) -> N-Acetyl-D-glucosamine(anhydrous)N-Acetylmuramyl-tetrapeptide + Two disacharide linked murein units, tetrapeptide corsslinked tetrapeptide (A2pm->D-ala) (middle of chain) | periplasm | - | - | -
N-Acetyl-D-glucosamine(anhydrous)N-Acetylmuramyl-tetrapeptide amidase (periplasm) | N-Acetyl-D-glucosamine(anhydrous)N-Acetylmuramyl-tetrapeptide + H2O -> L-alanine-D-glutamate-meso-2,6-diaminoheptanedioate-D-alanine + N-Acetyl-D-glucosamine(anhydrous)N-Acetylmuramic acid | periplasm | - | - | -
Tetrapeptide (LalaDgluMdapDala) transport via ABC system (periplasm) | L-alanine-D-glutamate-meso-2,6-diaminoheptanedioate-D-alanine [periplasm] + ATP [cytosol] + H2O [cytosol] -> L-alanine-D-glutamate-meso-2,6-diaminoheptanedioate-D-alanine [cytosol] + ADP [cytosol] + H+ [cytosol] + Phosphate [cytosol] | several | - | YT_bin_6_GM000474 | -
UDP-N-acetylmuramate:L-alanyl-gamma-D-glutamyl-meso-diaminopimelate-D-alanine ligase | L-alanine-D-glutamate-meso-2,6-diaminoheptanedioate-D-alanine + ATP + UDP-N-acetylmuramate -> ADP + H+ + Phosphate + UDP-N-acetylmuramoyl-L-alanyl-D-gamma-glutamyl-meso-2,6-diaminopimelate-D-alanine | cytosol | - | - | -
UDP-N-acetylmuramoyl-L-alanyl-D-gamma-glutamyl-meso-2,6-diaminopimelate-D-alanine L,D-carboxypeptidase | H2O + UDP-N-acetylmuramoyl-L-alanyl-D-gamma-glutamyl-meso-2,6-diaminopimelate-D-alanine -> D-Alanine + UDP-N-acetylmuramoyl-L-alanyl-D-gamma-glutamyl-meso-2,6-diaminopimelate | cytosol | - | - | -
Murein D,D-endopeptidase (murein4px4p) (periplasm) | H2O + Two disacharide linked murein units, tetrapeptide corsslinked tetrapeptide (A2pm->D-ala) (middle of chain) -> Two linked disacharide tetrapeptide murein units (uncrosslinked, middle of chain) | periplasm | - | - | -
Murein lytic transglycosylase (murein4p4p) (periplasm) | Two linked disacharide tetrapeptide murein units (uncrosslinked, middle of chain) -> 2 N-Acetyl-D-glucosamine(anhydrous)N-Acetylmuramyl-tetrapeptide | periplasm | - | - | -
Murein L,D-endopeptidase (murein5px3p) (periplasm) | H2O + Two disacharide linked murein units, pentapeptide corsslinked tripeptide (A2pm->A2pm) (middle of chain) -> Two linked disacharide pentapeptide and tripeptide murein units (uncrosslinked, middle of chain) | periplasm | - | YT_bin_6_GM001142 | -
Murein lytic transglycosylase (murein4p3p) (periplasm) | Two linked disacharide tetrapeptide and tripeptide murein units (uncrosslinked, middle of chain) -> N-Acetyl-D-glucosamine(anhydrous)N-Acetylmuramyl-tripeptide + N-Acetyl-D-glucosamine(anhydrous)N-Acetylmuramyl-tetrapeptide | periplasm | - | - | -
N-Acetyl-D-glucosamine(anhydrous)N-Acetylmuramyl-tripeptide amidase (periplasm) | N-Acetyl-D-glucosamine(anhydrous)N-Acetylmuramyl-tripeptide + H2O -> L-alanine-D-glutamate-meso-2,6-diaminoheptanedioate + N-Acetyl-D-glucosamine(anhydrous)N-Acetylmuramic acid | periplasm | - | - | -
Tripeptide (LalaDgluMdap) transport via ABC system (periplasm) | L-alanine-D-glutamate-meso-2,6-diaminoheptanedioate [periplasm] + ATP [cytosol] + H2O [cytosol] -> L-alanine-D-glutamate-meso-2,6-diaminoheptanedioate [cytosol] + ADP [cytosol] + H+ [cytosol] + Phosphate [cytosol] | several | - | YT_bin_6_GM000474 | -
UDP-N-acetylmuramate:L-alanyl-gamma-D-glutamyl-meso-diaminopimelate ligase | L-alanine-D-glutamate-meso-2,6-diaminoheptanedioate + ATP + UDP-N-acetylmuramate -> ADP + H+ + Phosphate + UDP-N-acetylmuramoyl-L-alanyl-D-gamma-glutamyl-meso-2,6-diaminopimelate | cytosol | - | - | -